Nitrogen metabolism in an organism or community that the file does not name
Subsystem of bin35.mdl (vicru93/Community-scale-metabolic-modelling-in-AD), a genome-scale metabolic model of an organism or community that the file does not name. It holds 3 reactions and 12 genes.
The model file names no subsystems; reactions are grouped by the subsystem or pathway that their identifiers have in BiGG, VMH, KEGG or MetaCyc, so a group may be only a fragment of its pathway.

1. ammonia:NAD+ oxidoreductase (rxn00109_c0), EC 1.7.1.10, 1.7.99.1
   H2O + NAD + NH3 <-> NADH + 2 H+ + Hydroxylamine  (cytosol)
   Genes: bin35_IDBA_re-assembly_contigs.fa_assembly.RAST.CDS.2394_mRNA and bin35_IDBA_re-assembly_contigs.fa_assembly.RAST.CDS.2394 and bin35_IDBA_re-assembly_contigs.fa_assembly.RAST.CDS.2857_mRNA and bin35_IDBA_re-assembly_contigs.fa_assembly.RAST.CDS.2959 and bin35_IDBA_re-assembly_contigs.fa_assembly.RAST.CDS.2959_mRNA and bin35_IDBA_re-assembly_contigs.fa_assembly.RAST.CDS.2857

2. reduced ferredoxin:dinitrogen oxidoreductase (ATP-hydrolysing) (rxn06874_c0), EC 1.18.6.1
   16 H2O + 16 ATP + N2 + 8 Reducedferredoxin -> 16 ADP + 16 Phosphate + 2 NH3 + 6 H+ + 8 Oxidizedferredoxin + H2  (cytosol)
   Genes: bin35_IDBA_re-assembly_contigs.fa_assembly.RAST.CDS.2221 and bin35_IDBA_re-assembly_contigs.fa_assembly.RAST.CDS.2225_mRNA and bin35_IDBA_re-assembly_contigs.fa_assembly.RAST.CDS.2222_mRNA and bin35_IDBA_re-assembly_contigs.fa_assembly.RAST.CDS.2221_mRNA and bin35_IDBA_re-assembly_contigs.fa_assembly.RAST.CDS.2222 and bin35_IDBA_re-assembly_contigs.fa_assembly.RAST.CDS.2225

3. carbamate hydro-lyase (rxn05064_c0), EC 4.2.1.104, 3.5.1.110
   2 H+ + Carbamate -> CO2 + NH3  (cytosol)